Flavonoid, isoflavonoid, and polyphenol metabolism in Helicobacter pylori F57
Subsystem of AGORA2 Helicobacter pylori F57, a genome-scale metabolic model of Helicobacter pylori F57, version 2.01. It holds 13 reactions and 8 genes.
Reactions are grouped by the subsystem they have in other AGORA2 strains.

reaction | equation | compartment | EC | gene rule | PMID
Gamma-Coniceine reductase | gamma-Coniceine + NADPH <-> Coniine + NADP+ | cytoplasm | - | WP_001169365.1 | -
hydroxycinnamoyl-CoA:anthocyanidin 3,5-diglucoside 5-O-glucoside-6-O-hydroxycinnamoyltransferase | Caffeoyl-CoA + Pelargonidin 3,5-di-beta-D-glucoside <-> CoA + H+ + Pelargonidin 3-glucoside 5-caffeoylglucoside | cytoplasm | - | HPF57_RS03555 | -
hydroxycinnamoyl-CoA:anthocyanidin 3,5-diglucoside 5-O-glucoside-6-O-hydroxycinnamoyltransferase | Caffeoyl-CoA + Delphinidin 3,5-diglucoside <-> CoA + Delphinidin 3-glucoside 5-caffoyl-glucoside + H+ | cytoplasm | - | HPF57_RS03555 | -
hydroxycinnamoyl-CoA:anthocyanidin 3,5-diglucoside 5-O-glucoside-6-O-hydroxycinnamoyltransferase | 4-coumaroyl-CoA(4-) + Pelargonidin 3,5-di-beta-D-glucoside <-> Pelargonidin 3-O-beta-D-glucoside 5-O-(6-coumaroyl-beta-D-glucoside) + CoA | cytoplasm | - | HPF57_RS03555 | -
hydroxycinnamoyl-CoA:anthocyanidin 3,5-diglucoside 5-O-glucoside-6-O-hydroxycinnamoyltransferase | 4-coumaroyl-CoA(4-) + Delphinidin 3,5-diglucoside <-> Delphinidin 3-O-beta-D-glucoside 5-O-(6-coumaroyl-beta-D-glucoside) + CoA | cytoplasm | - | HPF57_RS03555 | -
hydroxycinnamoyl-CoA:anthocyanidin 3,5-diglucoside 5-O-glucoside-6-O-hydroxycinnamoyltransferase | Caffeoyl-CoA + Cyanin <-> Cyanidin 3-glucoside 5-caffeoylglucoside + CoA + H+ | cytoplasm | - | HPF57_RS03555 | -
hydroxycinnamoyl-CoA:anthocyanidin 3,5-diglucoside 5-O-glucoside-6-O-hydroxycinnamoyltransferase | 4-coumaroyl-CoA(4-) + Cyanin <-> Cyanidin 3-O-beta-D-glucoside 5-O-(6-coumaroyl-beta-D-glucoside) + CoA | cytoplasm | - | HPF57_RS03555 | -
Malonyl-CoA:anthranilate N-malonyltransferase | anthranilate + Malonyl-CoA <-> CoA + N-Malonylanthranilate | cytoplasm | - | HPF57_RS03295 | -
S-adenosyl-L-methionine:16-methoxy-2,3-dihydro-3-hydroxytabersonine N-methyltransferase | 16-Methoxy-2,3-dihydro-3-hydroxytabersonine + S-Adenosyl-L-methionine <-> S-Adenosyl-L-homocysteine + Deacetoxyvindoline + H+ | cytoplasm | - | WP_000062712.1 or HPF57_RS02215 | -
S-Adenosyl-L-methionine:5,7,4-trihydroxyflavone 4-O-methyltransferase | S-Adenosyl-L-methionine + Apigenin <-> Acacetin + S-Adenosyl-L-homocysteine + H+ | cytoplasm | - | HPF57_RS05095 | -
(R)-mandelate:NAD+ 2-oxidoreductase | NAD+ + (R)-Mandelate <-> Benzoylformate + H+ + NADH | cytoplasm | - | WP_000860907.1 or HPF57_RS05885 | -
(R)-(+)-Citronellal:NAD+ Oxidoreductase | H2O + NAD+ + (R)-(+)-Citronellal <-> Citronellate + 2 H+ + NADH | cytoplasm | - | WP_000860907.1 or HPF57_RS05885 | -
(S)-(-)-Citronellal:NAD+ Oxidoreductase | H2O + NAD+ + (S)-3,7-Dimethyloct-6-enal <-> Citronellate + 2 H+ + NADH | cytoplasm | - | HPF57_RS05885 or WP_000860907.1 | -